GCA_900447045.1 (dienerlab/2026_strain_course): stearate biosynthesis IV
Organism: an organism or community that the file does not name
100 reactions and 6 genes.

reaction | equation | compartment | EC | gene rule | PMID
Butanoate:CoA ligase (AMP-forming) | ATP + CoA + Butyrate => PPi + H+ + AMP + Butyryl-CoA | cytosol | 6.2.1.2, 6.2.1.3 | - | -
Palmitate:CoA ligase (AMP-forming) | ATP + CoA + Palmitate => PPi + H+ + AMP + Palmitoyl-CoA | cytosol | 6.2.1.2, 6.2.1.3 | - | -
FACOAL140(ISO) | ATP + CoA + fa1 => PPi + AMP + fa1coa | cytosol | 6.2.1.2, 6.2.1.3 | - | -
FACOAL150(anteiso) | ATP + CoA + fa4 => PPi + AMP + fa4coa | cytosol | 6.2.1.2, 6.2.1.3 | - | -
FACOAL150(ISO) | ATP + CoA + fa3 => PPi + AMP + fa3coa | cytosol | 6.2.1.2, 6.2.1.3 | - | -
FACOAL160(ISO) | ATP + CoA + fa6 => PPi + AMP + fa6coa | cytosol | 6.2.1.2, 6.2.1.3 | - | -
FACOAL170(anteiso) | ATP + CoA + fa12 => PPi + AMP + fa12coa | cytosol | 6.2.1.2, 6.2.1.3 | - | -
FACOAL170(ISO) | ATP + CoA + fa11 => PPi + AMP + fa11coa | cytosol | 6.2.1.2, 6.2.1.3 | - | -
(3R)-3-Hydroxybutanoyl-[acyl-carrier-protein] hydro-lyase | (R)-3-Hydroxybutanoyl-[acyl-carrier protein] => H2O + But-2-enoyl-[acyl-carrier protein] | cytosol | 4.2.1.59 | UAWH01000016_1_189 | -
3-hydroxyacyl-[acyl-carrier-protein] dehydratase (n-C4:0) | (R)-3-Hydroxyacyl-[acyl-carrier protein] <=> H2O + But-2-enoyl-[acyl-carrier protein] | cytosol | 4.2.1.59 | UAWH01000016_1_189 | -
(3R)-3-Hydroxybutanoyl-[acyl-carrier-protein] hydro-lyase | D-3-Hydroxyhexanoyl-[acp] <=> H2O + (2E)-Hexenoyl-[acp] | cytosol | 4.2.1.59 | UAWH01000016_1_189 or UAWH01000016_1_192 | -
(3R)-3-Hydroxypalmitoyl-[acyl-carrier-protein] hydro-lyase | R-3-hydroxypalmitoyl-acyl-carrierprotein- <=> H2O + (2E)-Hexadecenoyl-[acp] | cytosol | 4.2.1.59 | UAWH01000016_1_189 or UAWH01000016_1_192 | -
(3R)-3-Hydroxybutanoyl-[acyl-carrier-protein] hydro-lyase | (R)-3-Hydroxyoctanoyl-[acyl-carrier protein] => H2O + (2E)-Octenoyl-[acp] | cytosol | 4.2.1.59 | UAWH01000016_1_189 or UAWH01000016_1_192 | -
(3R)-3-Hydroxypalmitoyl-[acyl-carrier-protein] hydro-lyase | HMA <=> H2O + (2E)-Tetradecenoyl-[acp] | cytosol | 4.2.1.59 | UAWH01000016_1_189 or UAWH01000016_1_192 | -
(3R)-3-Hydroxypalmitoyl-[acyl-carrier-protein]:NADP+ oxidoreductase | NADP + R-3-hydroxypalmitoyl-acyl-carrierprotein- <=> H+ + NADPH + 3-oxohexadecanoyl-acp | cytosol | 1.1.1.100 | UAWH01000016_1_192 | -
(3R)-3-Hydroxyhexanoyl-[acyl-carrier-protein]:NADP+ oxidoreductase | NADP + D-3-Hydroxyhexanoyl-[acp] <=> H+ + NADPH + 3-Oxohexanoyl-[acp] | cytosol | 1.1.1.100 | UAWH01000016_1_192 | -
(3R)-3-Hydroxybutanoyl-[acyl-carrier protein]:NADP+ oxidoreductase | NADP + (R)-3-Hydroxybutanoyl-[acyl-carrier protein] <=> H+ + NADPH + Acetoacetyl-ACP | cytosol | 1.1.1.100 | UAWH01000016_1_192 | -
(3R)-3-Hydroxydodecanoyl-[acyl-carrier-protein]:NADP+ oxidoreductase | NADP + D-3-Hydroxydodecanoyl-[acp] <=> H+ + NADPH + 3-oxododecanoyl-acp | cytosol | 1.1.1.100 | UAWH01000016_1_192 | -
(3R)-3-Hydroxyoctanoyl-[acyl-carrier-protein]:NADP+ oxidoreductase | NADP + (R)-3-Hydroxyoctanoyl-[acyl-carrier protein] <=> H+ + NADPH + 3-oxooctanoyl-acp | cytosol | 1.1.1.100 | UAWH01000016_1_192 | -
(3R)-3-Hydroxytetradecanoyl-[acyl-carrier-protein]:NADP+ oxidoreductase | NADP + HMA <=> H+ + NADPH + 3-oxotetradecanoyl-acp | cytosol | 1.1.1.100 | UAWH01000016_1_192 | -
Octanoyl-[acyl-carrier protein]:malonyl-[acyl-carrier-protein] C-acyltransferase (decarboxylating) | H+ + Octanoyl-ACP + Malonyl-acyl-carrierprotein- => CO2 + 3-oxodecanoyl-acp + ACP | cytosol | 2.3.1.179, 2.3.1.41 | UAWH01000016_1_191 or UAWH01000016_1_192 or UAWH01000016_1_196 | -
(3R)-3-Hydroxydecanoyl-[acyl-carrier-protein]:NADP+ oxidoreductase | H+ + NADPH + 3-oxodecanoyl-acp => NADP + (R)-3-Hydroxydecanoyl-[acyl-carrier protein] | cytosol | 1.1.1.100 | UAWH01000016_1_192 | -
(3R)-3-Hydroxybutanoyl-[acyl-carrier-protein] hydro-lyase | (R)-3-Hydroxydecanoyl-[acyl-carrier protein] <=> H2O + (2E)-Decenoyl-[acp] | cytosol | 4.2.1.59 | UAWH01000016_1_189 or UAWH01000016_1_192 | -
Tetradecanoyl-[acyl-carrier protein]:malonyl-[acyl-carrier-protein] C-acyltransferase (decarboxylating) | H+ + Myristoyl-ACP + Malonyl-acyl-carrierprotein- => CO2 + 3-oxohexadecanoyl-acp + ACP | cytosol | 2.3.1.179, 2.3.1.41 | UAWH01000016_1_191 or UAWH01000016_1_192 or UAWH01000016_1_196 | -
dodecanoyl-[acyl-carrier-protein]:malonyl-[acyl-carrier-protein] C-acyltransferase (decarboxylating) | H+ + Dodecanoyl-ACP + Malonyl-acyl-carrierprotein- => CO2 + 3-oxotetradecanoyl-acp + ACP | cytosol | 2.3.1.179, 2.3.1.41 | UAWH01000016_1_191 or UAWH01000016_1_192 or UAWH01000016_1_196 | -
butyryl-[acyl-carrier protein]:malonyl-[acyl-carrier-protein] C-acyltransferase (decarboxylating) | H+ + Butyryl-ACP + Malonyl-acyl-carrierprotein- => CO2 + 3-Oxohexanoyl-[acp] + ACP | cytosol | 2.3.1.179, 2.3.1.41 | UAWH01000016_1_191 or UAWH01000016_1_192 or UAWH01000016_1_196 | -
Acyl-[acyl-carrier-protein]:malonyl-[acyl-carrier-protein] C-acyltransferase (decarboxylating) | H+ + Malonyl-acyl-carrierprotein- + Acetyl-ACP => CO2 + Acetoacetyl-ACP + ACP | cytosol | 2.3.1.179, 2.3.1.41 | UAWH01000016_1_191 or UAWH01000016_1_192 or UAWH01000016_1_196 | -
Decanoyl-[acyl-carrier protein]:malonyl-[acyl-carrier-protein] C-acyltransferase (decarboxylating) | H+ + Decanoyl-ACP + Malonyl-acyl-carrierprotein- => CO2 + 3-oxododecanoyl-acp + ACP | cytosol | 2.3.1.179, 2.3.1.41 | UAWH01000016_1_191 or UAWH01000016_1_192 or UAWH01000016_1_196 | -
hexanoyl-[acyl-carrier protein]:malonyl-[acyl-carrier-protein] C-acyltransferase (decarboxylating) | H+ + Hexanoyl-ACP + Malonyl-acyl-carrierprotein- => CO2 + 3-oxooctanoyl-acp + ACP | cytosol | 2.3.1.179, 2.3.1.41 | UAWH01000016_1_191 or UAWH01000016_1_192 or UAWH01000016_1_196 | -
4-methyl-3-oxo-hexanoyl-ACP:NADP+ oxidoreductase | H+ + NADPH + 4-methyl-3-oxo-hexanoyl-ACP <=> NADP + 4-methyl-3-hydroxy-hexanoyl-ACP | cytosol | 1.1.1.100 | UAWH01000016_1_192 | -
6-methyl-3-oxo-octanoyl-ACP:NADP+ oxidoreductase | H+ + NADPH + 6-methyl-3-oxo-octanoyl-ACP <=> NADP + 6-methyl-3-hydroxy-octanoyl-ACP | cytosol | 1.1.1.100 | UAWH01000016_1_192 | -
8-methyl-3-oxo-decanoyl-ACP:NADP+ oxidoreductase | H+ + NADPH + 8-methyl-3-oxo-decanoyl-ACP <=> NADP + 8-methyl-3-hydroxy-decanoyl-ACP | cytosol | 1.1.1.100 | UAWH01000016_1_192 | -
10-methyl-3-oxo-dodecanoyl-ACP:NADP+ oxidoreductase | H+ + NADPH + 10-methyl-3-oxo-dodecanoyl-ACP <=> NADP + 10-methyl-3-hydroxy-dodecanoyl-ACP | cytosol | 1.1.1.100 | UAWH01000016_1_192 | -
12-methyl-3-oxo-tetra-decanoyl-ACP:NADP+ oxidoreductase | H+ + NADPH + 12-methyl-3-oxo-tetra-decanoyl-ACP <=> NADP + 12-methyl-3-hydroxy-tetra-decanoyl-ACP | cytosol | 1.1.1.100 | UAWH01000016_1_192 | -
14-methyl-3-oxo-hexa-decanoyl-ACP:NADP+ oxidoreductase | H+ + NADPH + 14-methyl-3-oxo-hexa-decanoyl-ACP <=> NADP + 14-methyl-3-hydroxy-hexa-decanoyl-ACP | cytosol | 1.1.1.100 | UAWH01000016_1_192 | -
5-methyl-3-oxo-hexanoyl-ACP:NADP+ oxidoreductase | H+ + NADPH + 5-methyl-3-oxo-hexanoyl-ACP <=> NADP + 5-methyl-3-hydroxy-hexanoyl-ACP | cytosol | 1.1.1.100 | UAWH01000016_1_192 | -
7-methyl-3-oxo-octanoyl-ACP:NADP+ oxidoreductase | H+ + NADPH + 7-methyl-3-oxo-octanoyl-ACP <=> NADP + 7-methyl-3-hydroxy-octanoyl-ACP | cytosol | 1.1.1.100 | UAWH01000016_1_192 | -
9-methyl-3-oxo-decanoyl-ACP:NADP+ oxidoreductase | H+ + NADPH + 9-methyl-3-oxo-decanoyl-ACP <=> NADP + 9-methyl-3-hydroxy-decanoyl-ACP | cytosol | 1.1.1.100 | UAWH01000016_1_192 | -
11-methyl-3-oxo-dodecanoyl-ACP:NADP+ oxidoreductase | H+ + NADPH + 11-methyl-3-oxo-dodecanoyl-ACP <=> NADP + 11-methyl-3-hydroxy-dodecanoyl-ACP | cytosol | 1.1.1.100 | UAWH01000016_1_192 | -
13-methyl-3-oxo-tetra-decanoyl-ACP:NADP+ oxidoreductase | H+ + NADPH + 13-methyl-3-oxo-tetra-decanoyl-ACP <=> NADP + 13-methyl-3-hydroxy-tetra-decanoyl-ACP | cytosol | 1.1.1.100 | UAWH01000016_1_192 | -
15-methyl-3-oxo-hexa-decanoyl-ACP:NADP+ oxidoreductase | H+ + NADPH + 15-methyl-3-oxo-hexa-decanoyl-ACP <=> NADP + 15-methyl-3-hydroxy-hexa-decanoyl-ACP | cytosol | 1.1.1.100 | UAWH01000016_1_192 | -
4-methyl-3-oxo-pentanoyl-ACP:NADP+ oxidoreductase | H+ + NADPH + 4-methyl-3-oxo-pentanoyl-ACP <=> NADP + 4-methyl-3-hydroxy-pentanoyl-ACP | cytosol | 1.1.1.100 | UAWH01000016_1_192 | -
6-methyl-3-oxo-heptanoyl-ACP:NADP+ oxidoreductase | H+ + NADPH + 6-methyl-3-oxo-heptanoyl-ACP <=> NADP + 6-methyl-3-hydroxy-heptanoyl-ACP | cytosol | 1.1.1.100 | UAWH01000016_1_192 | -
8-methyl-3-oxo-nonanoyl-ACP:NADP+ oxidoreductase | H+ + NADPH + 8-methyl-3-oxo-nonanoyl-ACP <=> NADP + 8-methyl-3-hydroxy-nonanoyl-ACP | cytosol | 1.1.1.100 | UAWH01000016_1_192 | -
10-methyl-3-oxo-undecanoyl-ACP:NADP+ oxidoreductase | H+ + NADPH + 10-methyl-3-oxo-undecanoyl-ACP <=> NADP + 10-methyl-3-hydroxy-undecanoyl-ACP | cytosol | 1.1.1.100 | UAWH01000016_1_192 | -
12-methyl-3-oxo-tridecanoyl-ACP:NADP+ oxidoreductase | H+ + NADPH + 12-methyl-3-oxo-tridecanoyl-ACP <=> NADP + 12-methyl-3-hydroxy-tridecanoyl-ACP | cytosol | 1.1.1.100 | UAWH01000016_1_192 | -
14-methyl-3-oxo-pentadecanoyl-ACP:NADP+ oxidoreductase | H+ + NADPH + 14-methyl-3-oxo-pentadecanoyl-ACP <=> NADP + 14-methyl-3-hydroxy-pentadecanoyl-ACP | cytosol | 1.1.1.100 | UAWH01000016_1_192 | -
3-Hydroxyoctodecanoyl-ACP:NADP+ oxidoreductase | H+ + NADPH + 3-Oxooctodecanoyl-ACP <=> NADP + 3-Hydroxyoctodecanoyl-ACP | cytosol | 1.1.1.100 | UAWH01000016_1_192 | -
Dodecanoyl-[acyl-carrier-protein] hydrolase | H2O + Dodecanoyl-ACP => H+ + ACP + ddca | cytosol | 3.1.2.21 | UAWH01000005_1_379 or UAWH01000014_1_131 | -
acyl-coenzyme A ligase | ATP + CoA + ddca => PPi + H+ + AMP + Lauroyl-CoA | cytosol | 6.2.1.2, 6.2.1.3 | - | -
(3R)-3-Hydroxypalmitoyl-[acyl-carrier protein] hydro-lyase | R-3-hydroxypalmitoyl-acyl-carrierprotein- <=> H2O + 2-Hexadecenoyl-[acyl-carrier protein] | cytosol | 4.2.1.59 | UAWH01000016_1_189 | -
3-oxoacyl-[acyl-carrier-protein] synthase (n-C12:1) | H+ + Malonyl-acyl-carrierprotein- + cis-dec-3-enoyl-[acyl-carrier protein] => CO2 + ACP + 3-oxo-cis-dodec-5-enoyl-[acyl-carrier protein] | cytosol | 2.3.1.179, 2.3.1.41 | UAWH01000016_1_191 | -
3-oxoacyl-[acyl-carrier-protein] reductase (n-C12:1) | H+ + NADPH + 3-oxo-cis-dodec-5-enoyl-[acyl-carrier protein] <=> NADP + (R)-3-hydroxy-cis-dodec-5-enoyl-[acyl-carrier protein] | cytosol | 1.1.1.100 | UAWH01000016_1_192 | -
3-hydroxyacyl-[acyl-carrier-protein] dehydratase (n-C12:1) | (R)-3-hydroxy-cis-dodec-5-enoyl-[acyl-carrier protein] => H2O + trans-3-cis-5-dodecenoyl-[acyl-carrier protein] | cytosol | 4.2.1.59 | UAWH01000016_1_189 | -
3-oxoacyl-[acyl-carrier-protein] synthase (n-C14:1) | H+ + Malonyl-acyl-carrierprotein- + cis-dodec-5-enoyl-[acyl-carrier protein] => CO2 + ACP + 3-oxo-cis-myristol-7-eoyl-[acyl-carrier protein] | cytosol | 2.3.1.179, 2.3.1.41 | UAWH01000016_1_191 | -
3-oxoacyl-[acyl-carrier-protein] reductase (n-C14:1) | H+ + NADPH + 3-oxo-cis-myristol-7-eoyl-[acyl-carrier protein] <=> NADP + (R)-3-hydroxy-cis-myristol-7-eoyl-[acyl-carrier protein] | cytosol | 1.1.1.100 | UAWH01000016_1_192 | -
3-hydroxyacyl-[acyl-carrier-protein] dehydratase (n-C14:1) | (R)-3-hydroxy-cis-myristol-7-eoyl-[acyl-carrier protein] => H2O + trans-3-cis-7-myristoleoyl-[acyl-carrier protein] | cytosol | 4.2.1.59 | UAWH01000016_1_189 | -
3-oxoacyl-[acyl-carrier-protein] synthase (n-C16:1) | H+ + Malonyl-acyl-carrierprotein- + Tetradecenoyl-ACP => CO2 + ACP + 3-oxo-cis-palm-9-eoyl-[acyl-carrier protein] | cytosol | 2.3.1.179, 2.3.1.41 | UAWH01000016_1_191 | -
3-oxoacyl-[acyl-carrier-protein] reductase (n-C16:1) | H+ + NADPH + 3-oxo-cis-palm-9-eoyl-[acyl-carrier protein] <=> NADP + (R)-3-hydroxy-cis-palm-9-eoyl-[acyl-carrier protein] | cytosol | 1.1.1.100 | UAWH01000016_1_192 | -
3-hydroxyacyl-[acyl-carrier-protein] dehydratase (n-C16:1) | (R)-3-hydroxy-cis-palm-9-eoyl-[acyl-carrier protein] => H2O + trans-3-cis-9-palmitoleoyl-[acyl-carrier protein] | cytosol | 4.2.1.59 | UAWH01000016_1_189 | -
3-oxoacyl-[acyl-carrier-protein] synthase (n-C18:0) | H+ + Malonyl-acyl-carrierprotein- + Palmitoyl-ACP => CO2 + ACP + 3-Oxooctadecanoyl-[acyl-carrier protein] | cytosol | 2.3.1.179, 2.3.1.41 | UAWH01000016_1_191 | -
3-oxoacyl-[acyl-carrier-protein] reductase (n-C18:0) | H+ + NADPH + 3-Oxooctadecanoyl-[acyl-carrier protein] <=> NADP + R-3-Hydroxyoctadecanoyl-acyl-carrierprotein- | cytosol | 1.1.1.100 | UAWH01000016_1_192 | -
3-hydroxyacyl-[acyl-carrier-protein] dehydratase (n-C18:0) | R-3-Hydroxyoctadecanoyl-acyl-carrierprotein- => H2O + trans-octadec-2-enoyl-[acyl-carrier protein] | cytosol | 4.2.1.59 | UAWH01000016_1_189 | -
3-oxoacyl-[acyl-carrier-protein] synthase (n-C18:1) | H+ + Malonyl-acyl-carrierprotein- + Hexadecenoyl-ACP => CO2 + ACP + 3-oxo-cis-vacc-11-enoyl-[acyl-carrier protein] | cytosol | 2.3.1.179, 2.3.1.41 | UAWH01000016_1_191 | -
3-oxoacyl-[acyl-carrier-protein] reductase (n-C18:1) | H+ + NADPH + 3-oxo-cis-vacc-11-enoyl-[acyl-carrier protein] <=> NADP + (R)-3-hydroxy-cis-vacc-11-enoyl-[acyl-carrier protein] | cytosol | 1.1.1.100 | UAWH01000016_1_192 | -
3-hydroxyacyl-[acyl-carrier-protein] dehydratase (n-C18:1) | (R)-3-hydroxy-cis-vacc-11-enoyl-[acyl-carrier protein] => H2O + trans-3-cis-11-vacceoyl-[acyl-carrier protein] | cytosol | 4.2.1.59 | UAWH01000016_1_189 | -
fatty-acyl-ACP hydrolase | H2O + Decanoyl-ACP => H+ + ACP + Decanoate | cytosol | 3.1.2.14 | - | -
fatty-acid--CoA ligase (decanoate), peroxisomal | ATP + CoA + Decanoate => PPi + H+ + AMP + Decanoyl-CoA | cytosol | 6.2.1.2, 6.2.1.3 | - | -
fatty-acyl-ACP hydrolase | H2O + Myristoyl-ACP => H+ + ACP + Myristic acid | cytosol | 3.1.2.14 | - | -
acyl-coenzyme A ligase | ATP + CoA + Myristic acid => PPi + H+ + AMP + Myristoyl-CoA | cytosol | 6.2.1.2, 6.2.1.3 | - | -
fatty-acyl-ACP hydrolase | H2O + Octanoyl-ACP => H+ + ACP + octanoate | cytosol | 3.1.2.14 | - | -
octanoyl-CoA ligase | ATP + CoA + octanoate => PPi + H+ + AMP + Octanoyl-CoA | cytosol | 6.2.1.2, 6.2.1.3 | - | -
fatty-acid-CoA ligase (decanoate transport via vectoral Co-A coupling) | ATP [cytosol] + CoA [cytosol] + H+ [extracellular space] + Decanoate [extracellular space] => PPi [cytosol] + 2 H+ [cytosol] + AMP [cytosol] + Decanoyl-CoA [cytosol] | several | 6.2.1.2, 6.2.1.3 | - | -
fatty-acid-CoA ligase (dodecanoate transport via vectoral Co-A coupling) | ATP [cytosol] + CoA [cytosol] + H+ [extracellular space] + ddca [extracellular space] => PPi [cytosol] + 2 H+ [cytosol] + AMP [cytosol] + Lauroyl-CoA [cytosol] | several | 6.2.1.2, 6.2.1.3 | - | -
fatty-acid-CoA ligase (tetradecanoate transport via vectoral Co-A coupling) | ATP [cytosol] + CoA [cytosol] + H+ [extracellular space] + Myristic acid [extracellular space] => PPi [cytosol] + 2 H+ [cytosol] + AMP [cytosol] + Myristoyl-CoA [cytosol] | several | 6.2.1.2, 6.2.1.3 | - | -
fatty-acid-CoA ligase (tetradecenoate transport via vectoral Co-A coupling) | ATP [cytosol] + CoA [cytosol] + H+ [extracellular space] + tetradecenoate [extracellular space] => PPi [cytosol] + H+ [cytosol] + AMP [cytosol] + Tetradecenoyl-CoA [cytosol] | several | 6.2.1.2, 6.2.1.3 | - | -
fatty-acid-CoA ligase (hexadecanoate transport via vectoral Co-A coupling) | ATP [cytosol] + CoA [cytosol] + H+ [extracellular space] + Palmitate [extracellular space] => PPi [cytosol] + 2 H+ [cytosol] + AMP [cytosol] + Palmitoyl-CoA [cytosol] | several | 6.2.1.2, 6.2.1.3 | - | -
fatty-acid-CoA ligase (hexadecenoate transport via vectoral Co-A coupling) | ATP [cytosol] + CoA [cytosol] + H+ [extracellular space] + hexadecenoate [extracellular space] => PPi [cytosol] + H+ [cytosol] + AMP [cytosol] + Hexadecenoyl-CoA [cytosol] | several | 6.2.1.2, 6.2.1.3 | - | -
fatty-acid-CoA ligase (octadecanoate transport via vectoral Co-A coupling) | ATP [cytosol] + CoA [cytosol] + H+ [extracellular space] + ocdca [extracellular space] => PPi [cytosol] + 2 H+ [cytosol] + AMP [cytosol] + strcoa [cytosol] | several | 6.2.1.2, 6.2.1.3 | - | -
fatty-acid-CoA ligase (octadecenoate transport via vectoral Co-A coupling) | ATP [cytosol] + CoA [cytosol] + H+ [extracellular space] + octadecenoate [extracellular space] => PPi [cytosol] + H+ [cytosol] + AMP [cytosol] + Octadecenoyl-CoA [cytosol] | several | 6.2.1.2, 6.2.1.3 | - | -
fatty-acid-CoA ligase (hexanoate transport via vectoral Co-A coupling) | ATP [cytosol] + CoA [cytosol] + H+ [extracellular space] + Hexanoate [extracellular space] => PPi [cytosol] + 2 H+ [cytosol] + AMP [cytosol] + Hexanoyl-CoA [cytosol] | several | 6.2.1.2, 6.2.1.3 | - | -
fatty-acid-CoA ligase (octanoate transport via vectoral Co-A coupling) | ATP [cytosol] + CoA [cytosol] + H+ [extracellular space] + octanoate [extracellular space] => PPi [cytosol] + 2 H+ [cytosol] + AMP [cytosol] + Octanoyl-CoA [cytosol] | several | 6.2.1.2, 6.2.1.3 | - | -
fatty-acid--CoA ligase (octadecynoate) | ATP + CoA + octadecynoate => PPi + AMP + Octadecynoyl-CoA | cytosol | 6.2.1.2, 6.2.1.3 | - | -
fatty-acyl-ACP hydrolase | H2O + Octadecanoyl-ACP => H+ + ACP + ocdca | cytosol | 3.1.2.14 | - | -
acyl-coenzyme A ligase | ATP + CoA + ocdca => PPi + H+ + AMP + strcoa | cytosol | 6.2.1.2, 6.2.1.3 | - | -
fatty-acid--CoA ligase (Iso-C16:1) | ATP + CoA + Fatty acid (Iso-C16:1) <=> PPi + H+ + AMP + Iso-C16:1 CoA | cytosol | 6.2.1.2, 6.2.1.3 | - | -
fatty-acid--CoA ligase (anteiso-C17:1) | ATP + CoA + Fatty acid (Anteiso-C17:1) <=> PPi + H+ + AMP + Anteiso-C17:1 CoA | cytosol | 6.2.1.2, 6.2.1.3 | - | -
fatty-acid--CoA ligase (Iso-C17:1) | ATP + CoA + Fatty acid (Iso-C17:1) <=> PPi + H+ + AMP + Iso-C17:1 CoA | cytosol | 6.2.1.2, 6.2.1.3 | - | -
fatty-acid--CoA ligase (Iso-C14:0) | ATP + CoA + fa1 => PPi + AMP + Iso-C14:0 CoA | cytosol | 6.2.1.2, 6.2.1.3 | - | -
fatty-acid--CoA ligase (anteiso-C15:0) | ATP + CoA + fa4 => PPi + AMP + Anteiso-C15:0 CoA | cytosol | 6.2.1.2, 6.2.1.3 | - | -
fatty-acid--CoA ligase (Iso-C15:0) | ATP + CoA + fa3 => PPi + AMP + Iso-C15:0 CoA | cytosol | 6.2.1.2, 6.2.1.3 | - | -
fatty-acid--CoA ligase (Iso-C16:0) | ATP + CoA + fa6 => PPi + AMP + Iso-C16:0 CoA | cytosol | 6.2.1.2, 6.2.1.3 | - | -
fatty-acid--CoA ligase (Iso-C17:0) | ATP + CoA + fa11 => PPi + AMP + Iso-C17:0 CoA | cytosol | 6.2.1.2, 6.2.1.3 | - | -
acyl coa transferase (c18:1(c9)) | ATP + CoA + Oleate => PPi + H+ + AMP + cis-octadec-9-enoyl-coa | cytosol | 6.2.1.2, 6.2.1.3 | - | -
b-ketoacyl synthetase (Iso-C14:0) | 12 H+ + 8 NADPH + 4 Malonyl-acyl-carrierprotein- + Iso-C6:0 ACP => 4 H2O + 4 CO2 + 8 NADP + 4 ACP + Iso-C14:0 ACP | cytosol | 2.3.1.179, 2.3.1.41 | UAWH01000016_1_191 | -
b-ketoacyl synthetase (Iso-C15:0) | 12 H+ + 8 NADPH + 4 Malonyl-acyl-carrierprotein- + Iso-C7:0 ACP => 4 H2O + 4 CO2 + 8 NADP + 4 ACP + iso-C15:0 ACP | cytosol | 2.3.1.179, 2.3.1.41 | UAWH01000016_1_191 | -
b-ketoacyl synthetase (C15:0) | 15 H+ + 10 NADPH + 5 Malonyl-acyl-carrierprotein- + Fatty Acid (n-C5:0 ACP) => 5 H2O + 5 CO2 + 10 NADP + 5 ACP + pentadecanoyl-ACP (n-C15:0ACP) | cytosol | 2.3.1.179, 2.3.1.41 | UAWH01000016_1_191 | -
b-ketoacyl synthetase (Iso-C16:0) | 15 H+ + 10 NADPH + 5 Malonyl-acyl-carrierprotein- + Iso-C6:0 ACP => 5 H2O + 5 CO2 + 10 NADP + 5 ACP + Iso-C16:0 ACP | cytosol | 2.3.1.179, 2.3.1.41 | UAWH01000016_1_191 | -
b-ketoacyl synthetase (C17:0) | 18 H+ + 12 NADPH + 6 Malonyl-acyl-carrierprotein- + Fatty Acid (n-C5:0 ACP) => 6 H2O + 6 CO2 + 12 NADP + 6 ACP + heptadecanoyl-ACP (n-C17:0ACP) | cytosol | 2.3.1.179, 2.3.1.41 | UAWH01000016_1_191 | -
RXN-9548 | H2O + Stearoyl-[acyl-carrier protein] => H+ + ACP + ocdca | cytosol | 3.1.2.14 | - | -

Genes: UAWH01000016_1_189, UAWH01000016_1_192, UAWH01000016_1_191, UAWH01000016_1_196, UAWH01000005_1_379, UAWH01000014_1_131